AGORA2 Enterococcus faecalis A 2 1: Exchange/demand reaction
Organism: Enterococcus faecalis A 2 1
180 reactions and 118 genes.

- ATP + H2O -> ADP + H+ + phosphate in the cytosol. Demand for ATP, Cytosolic, no gene assigned.
- -> DNA replication in the cytosol. DNA replication, encoded by unknown gene and WUC_RS17360 and WUC_RS08545 and WUC_RS03795 and WUC_RS17465 and WUC_RS11120 and WUC_RS03815 and WUC_RS10645 and WUC_RS10730 and unknown gene and WUC_RS16140 and WUC_RS16050 and WUC_RS06735 and WUC_RS03810 and WUC_RS10785 and (WUC_RS14030 or WUC_RS0103400 or WUC_RS03825) and (WUC_RS09755 or WUC_RS07430) and WUC_RS14795 and WUC_RS10725 and WUC_RS06740 and WUC_RS11125 and WUC_RS11280 and WUC_RS03790.
- -> Protein biosynthesis in the cytosol. Protein biosynthesis, encoded by WUC_RS04690 and WUC_RS04575 and WUC_RS11500 and WUC_RS17210 and WUC_RS14650 and (WUC_RS04305 or WUC_RS03570) and WUC_RS04680 and (WUC_RS04670 or WUC_RS17815) and WUC_RS04720 and WUC_RS04700 and WUC_RS04615 and WUC_RS12625 and WUC_RS04620 and (WUC_RS11980 or WUC_RS06300) and WUC_RS04070 and WUC_RS04610 and WUC_RS04645 and WUC_RS03785 and WUC_RS17420 and WUC_RS04740 and WUC_RS04730 and WUC_RS15840 and WUC_RS17910 and WUC_RS07595 and WUC_RS03840 and WUC_RS14610 and WUC_RS16630 and WUC_RS04625 and WUC_RS14780 and WUC_RS07885 and WUC_RS04665 and WUC_RS07110 and unknown gene and WUC_RS04630 and WUC_RS12960 and WUC_RS14575 and WUC_RS04600 and WUC_RS08335 and WUC_RS04695 and WUC_RS14605 and WUC_RS04605 and WUC_RS15835 and WUC_RS04640 and WUC_RS03830 and WUC_RS17455 and WUC_RS17915 and WUC_RS04685 and (WUC_RS15900 or WUC_RS16230 or WUC_RS17820) and WUC_RS06755 and WUC_RS04655 and WUC_RS07665 and WUC_RS06750 and WUC_RS08965 and WUC_RS14290 and WUC_RS04660 and WUC_RS15830 and WUC_RS03820 and WUC_RS04675 and WUC_RS04570 and WUC_RS08960 and WUC_RS04725 and WUC_RS04875 and WUC_RS14895 and (WUC_RS08565 or WUC_RS06195) and WUC_RS04635 and WUC_RS09235 and WUC_RS04900 and WUC_RS04650 and WUC_RS12955 and WUC_RS07895 and (WUC_RS15665 or WUC_RS14210) and WUC_RS10275 and WUC_RS07590 and WUC_RS17240 and WUC_RS16240 and WUC_RS06760 and WUC_RS04080.
- -> RNA transcription in the cytosol. RNA transcription, encoded by unknown gene and WUC_RS09705 and WUC_RS09345 and WUC_RS03780 and WUC_RS12630 and unknown gene and WUC_RS17945 and WUC_RS09340 and WUC_RS10820 and WUC_RS04735 and WUC_RS17940 and WUC_RS10650 and WUC_RS17365.
Boundary reactions, cytosol, leaves the system: 2-(Hydroxymethyl)phenol; 4-Hydroxy-benzyl alcohol; 5-deoxyribose; 5-Methylthio-D-ribose; glycolaldehyde; Hydroquinone; Sodium; teichuronic acid (GlcA + GalNac, 45 repeating unit).
Boundary reactions, cytosol, both ways: 4,5-dihydroxy-2,3-pentanedione; Produced biomass; Peptidoglycan polymer (n-1 subunits).
Boundary reactions, extracellular space, both ways: 1,5-Diaminopentane; 2-Oxobutanoate; L-dopa; 4-Aminobenzoate; 4-Amino-5-hydroxymethyl-2-methylpyrimidine; 5-Fluorouracil; 5-Methyltetrahydrofolate; 7-Aminoclonazepam; Acetate; Acetaldehyde; N-acetyl-D-glucosamine; (R)-Acetoin; Adenine; Adenosine; Adenosylcobalamin; L-alanine; L-alanyl-L-aspartate; L-alanyl-L-glutamine; L-alanyl-L-glutamate; L-alanylglycine; L-alanyl-L-histidine; L-alanyl-L-leucine; L-alanyl-L-threonine; Allantoin; 7-Amino Nitrozepam; L-arabinose; Arbutin; L-arginine; Arsenobetaine; L-asparagine; L-aspartate; Biotin; calcium(2+); Cob(I)alamin; Cob(II)alamin; Cadmium; cellobiose; L-cysteinylglycine; Chloramphenicol; Choline; Choline sulfate; Citrate; Chloride; Carbon dioxide; Co2+; L-Carnitine; cytosine; crotonobetaine; Cu2+; L-cysteine; Clonazepam; Gemcitabine; 2,2-Difluorodeoxyuridine; Dopamine; 2-deoxy-D-ribose; Ethanolamine; Ethanol; 5-Fluorocytosine; Fe2+; Fe3+; Ferrichrome; Folate; Formate; D-Fructose; D-Galactose; galactitol; D-Glucosamine; gamma-butyrobetaine; D-glucose; D-gluconate; L-glutamine; L-glutamate; Glycine; Glycyl-L-asparagine; Glycyl-L-aspartate; glycine betaine; Glycerol; Gly-Cys; Glycyl-L-glutamine; Glycyl-L-glutamate; Glycylleucine; Glycyl-L-methionine; Glycylphenylalanine; Glycylproline; Glycyl-L-tyrosine; Guanine; proton; Water; Hydrogen sulfide; Hg2+; L-histidine; Hypoxanthine; L-isoleucine; potassium; Kestose (2 fru, 1 glc inulin-type fructo-oligosaccharide); Kestopentaose (4 fru, 1 glc inulin-type fructo-oligosaccharide); Kestotetraose (3 fru, 1 glc inulin-type fructo-oligosaccharide); L-lactate; Lactulose; Lactose; L-leucine; L-lysine; L-malate; Maltose; Maltohexaose; maltotriose; D-Mannose; D-Methionine; L-methionine; L-methionyl-L-alanine; L-methionine-R-sulfoxide; L-Methionine Sulfoxide; magnesium; Mn2+; D-Mannitol; Menaquinone 7; Menaquinone 8; Sodium; Nicotinate; Nitrosochloramphenicol; Ammonium; NMN; Nitrite; Nitrate; Nitrazepam, Benzalin, Neozepam; O2; Ornithine; Lead; L-phenylalanine; Protoheme; hydrogenphosphate; (R)-Pantothenate; Diphosphate; L-proline; Putrescine; Pyridoxamine; Pyridoxal; Pyridoxine; Pyruvate; Ubiquinone-8; R406; R788 (Fostamatinib); D-ribose; Riboflavin; Salicin; D-glucitol; L-serine; sulfate; Spermidine; Succinate.
Boundary reactions, extracellular space, both ways: Sucrose; 5,6,7,8-Tetrahydrofolate; Thiamin; L-threonine; trimethylamine; Trimethylamine N-oxide; Trehalose; L-tryptophan; Tyramine; L-tyrosine; uracil; Urea; L-valine; Xanthine; Zinc.